Path2Models BMID000000142174: Biosynthesis of vancomycin group antibiotics
Organism: Lactobacillus amylovorus (strain GRL 1118)
1 reaction and 1 gene.
The model assigns no subsystems; reactions are grouped by the KEGG pathway of their KEGG reaction, so a group may be only a fragment of its pathway. Arrows are two-way because the pipeline did not curate directions.

1. dTDPglucose 4,6-hydro-lyase (MNXR5009_i), EC 4.2.1.46
   H2O + dTDP-4-dehydro-6-deoxy-alpha-D-glucose ⇌ dTDP-alpha-D-glucose  (intracellular)
   Genes: rfbB